One subsystem of AGORA2 Staphylococcus aureus M0871, a genome-scale metabolic model of Staphylococcus aureus M0871, version 2.01: 8 reactions and 8 genes.

reaction | equation | compartment | EC | gene rule | PMID
L-alanine dehydrogenase | L-alanine + H2O + NAD+ -> H+ + NADH + Ammonium + Pyruvate | cytosol | 1.4.1.1 | 1213729.3.1301.peg or 1213729.3.1572.peg | -
Alanine Racemase | L-alanine <-> D-alanine | cytosol | 5.1.1.1 | 1213729.3.1955.peg | -
D-alanine--D-alanine ligase (EC 6.3.2.4) | 2 D-alanine + ATP -> ADP + D-Alanyl-D-alanine + H+ + phosphate | cytosol | 6.3.2.4 | - | -
Argininosuccinate Lyase | N(omega)-(L-Arginino)succinate <-> L-arginine + Fumarate | cytosol | 4.3.2.1 | 1213729.3.1801_25.peg or 1213729.3.785_26.peg | -
Argininosuccinate Synthase | L-aspartate + ATP + L-citrulline -> AMP + N(omega)-(L-Arginino)succinate + H+ + Diphosphate | cytosol | 6.3.4.5 | 1213729.3.786_23.peg | -
Asparagine Synthase (Glutamine-Hydrolysing) | L-aspartate + ATP + L-glutamine + H2O -> AMP + L-asparagine + L-glutamate + H+ + Diphosphate | cytosol | 6.3.5.4 | - | -
L-Asparagine Amidohydrolase / Cyanoamino Acid Metabolism / Nitrogen Metabolism Ec:3.5.1.1 Ec:3.5.1.38 | L-asparagine + H2O -> L-aspartate + Ammonium | cytosol | 3.5.1.38 | 1213729.3.1339_15.peg | -
Aspartate Transaminase | 2-Oxoglutarate + L-aspartate <-> L-glutamate + Oxaloacetate | cytosol | 2.6.1.1 | 1213729.3.1830.peg | -

Subsystem: Alanine and aspartate metabolism